Phosphonate and phosphinate metabolism in Clostridioides difficile 630
Subsystem of Clostridium difficile 630 (csbl/Jenior_CdifficileGENRE_2021), a genome-scale metabolic model of Clostridioides difficile 630. It holds 3 reactions and 2 genes.
The model file names no subsystems; reactions are grouped by the subsystem or pathway that their identifiers have in BiGG, VMH, KEGG or MetaCyc, so a group may be only a fragment of its pathway.

1. CTP:ethanolamine-phosphate cytidylyltransferase (rxn02961_c), EC 2.7.7.14
   CTP + Ciliatine ⇌ PPi + H+ + CMPciliatine  (cytosol)
   Genes: 272563.8.peg.2647

2. (2-Aminoethyl)phosphonate:pyruvate aminotransferase (rxn02900_c), EC 2.6.1.37
   Pyruvate + Ciliatine ⇌ L-Alanine + Phosphonoacetaldehyde  (cytosol)
   Genes: 272563.8.peg.2977

3. 2-Phosphonoacetaldehyde phosphonohydrolase (rxn00537_c), EC 3.11.1.1
   H2O + Phosphonoacetaldehyde → Phosphate + H+ + Acetaldehyde  (cytosol)
   Genes: 272563.8.peg.2977